AGORA2 Staphylococcus aureus M0312: Phenylalanine metabolism
Organism: Staphylococcus aureus M0312
11 reactions and 11 genes.

1. 3-deoxy-D-arabino-heptulosonate 7-phosphate synthetase (DDPA), EC 4.1.2.15
   D-Erythrose 4-phosphate + H2O + Phosphoenolpyruvate -> 2-Dehydro-3-deoxy-D-arabino-heptonate 7-phosphate + phosphate  (cytosol)
   Genes: unknown genes and B961_RS10310
   MetaNetX MNXR1486

2. 3-dehydroquinate synthase (DHQS), EC 4.2.3.4
   2-Dehydro-3-deoxy-D-arabino-heptonate 7-phosphate -> 3-Dehydroquinate + phosphate  (cytosol)
   Genes: B961_RS08625
   MetaNetX MNXR1594

3. 3-dehydroquinate dehydratase, irreversible (DHQTi), EC 4.2.1.10
   3-Dehydroquinate -> 3-Dehydroshikimate + H2O  (cytosol)
   Genes: B961_RS05130
   MetaNetX MNXR55233

4. shikimate dehydrogenase (SHK3Dr), EC 1.1.1.25
   3-Dehydroshikimate + H+ + NADPH <-> NADP+ + Shikimate  (cytosol)
   Genes: B961_RS09590
   MetaNetX MNXR55917

5. shikimate kinase (SHKK), EC 2.7.1.71
   ATP + Shikimate -> ADP + H+ + Shikimate 5-phosphate  (cytosol)
   Genes: 1224928.3.1136_1.peg
   MetaNetX MNXR4842

6. 3-phosphoshikimate 1-carboxyvinyltransferase (PSCVT), EC 2.5.1.19
   Phosphoenolpyruvate + Shikimate 5-phosphate <-> 5-O-(1-Carboxyvinyl)-3-phosphoshikimate + phosphate  (cytosol)
   Genes: 1224928.3.1001_6.peg
   MetaNetX MNXR4464

7. chorismate synthase (CHORS), EC 4.2.3.5
   5-O-(1-Carboxyvinyl)-3-phosphoshikimate -> chorismate + phosphate  (cytosol)
   Genes: 1224928.3.1003_9.peg
   MetaNetX MNXR1160

8. chorismate mutase (CHORM), EC 5.4.99.5
   chorismate -> Prephenate  (cytosol)
   Genes: 1224928.3.1324_10.peg
   MetaNetX MNXR1159

9. L-arogenate:2-oxoglutarate aminotransferase (LARGNAT), EC 2.6.1.57
   L-Arogenate + Oxaloacetate <-> L-aspartate + Prephenate  (cytosol)
   Genes: 1224928.3.1526_21.peg or 1224928.3.256_17.peg
   MetaNetX MNXR8691

10. prephenate dehydratase (PPNDH), EC 4.2.1.51
   H+ + Prephenate -> CO2 + H2O + keto-phenylpyruvate  (cytosol)
   Genes: 1224928.3.1505_13.peg
   MetaNetX MNXR4404

11. Phenylalanine Transaminase (PHETA1), EC 2.6.1.1, 2.6.1.42, 2.6.1.5, 2.6.1.57, 2.6.1.58, 2.6.1.9
   2-Oxoglutarate + L-phenylalanine <-> L-glutamate + keto-phenylpyruvate  (cytosol)
   Genes: 1224928.3.1526_21.peg or 1224928.3.256_17.peg
   Rhea 25155; KEGG R00694; MetaNetX MNXR102631

Genes: 1224928.3.1324_10.peg, 1224928.3.1003_9.peg, B961_RS10310, B961_RS08625, B961_RS05130, 1224928.3.1526_21.peg, 1224928.3.256_17.peg, 1224928.3.1505_13.peg, 1224928.3.1001_6.peg, B961_RS09590, 1224928.3.1136_1.peg